One subsystem of Pseudomonas aeruginosa PAO1 SEED model (ModelSEED/ProjectNotebooks), a genome-scale metabolic model of Pseudomonas aeruginosa PAO1: 9 reactions and 7 genes.

reaction | equation | compartment | EC | gene rule | PMID
1-Deoxy-D-xylulose-5-phosphate pyruvate-lyase (carboxylating) | Pyruvate + H+ + Glyceraldehyde3-phosphate -> CO2 + 1-deoxy-D-xylulose5-phosphate | cytosol | 2.2.1.7 | peg.4043 | -
1-Deoxy-D-xylulose-5-phosphate isomeroreductase | NADP + 2-C-methyl-D-erythritol4-phosphate <-> NADPH + H+ + 1-deoxy-D-xylulose5-phosphate | cytosol | 1.1.1.267 | peg.3650 | -
isopentenyl-diphosphate:NAD(P)+ oxidoreductase | NADPH + H+ + 1-Hydroxy-2-methyl-2-butenyl 4-diphosphate -> H2O + NADP + Isopentenyldiphosphate | cytosol | 1.17.1.2 | peg.4557 | -
di-trans,poly-cis-Decaprenyl-diphosphate:isopentenyl-diphosphate | 7 Isopentenyldiphosphate + trans,trans,cis-Geranylgeranyl diphosphate -> 7 PPi + Bactoprenyl diphosphate | cytosol | 2.5.1.31 | peg.3652 | -
Farnesyl diphosphate:Isopentenyl diphosphate farnesyl transferase | Isopentenyldiphosphate + Farnesyldiphosphate -> PPi + trans,trans,cis-Geranylgeranyl diphosphate | cytosol | 2.5.1.- | peg.3652 | -
dimethyallyl diphosphate:NADP+ oxidoreductase | NADPH + H+ + 1-Hydroxy-2-methyl-2-butenyl 4-diphosphate -> H2O + NADP + DMAPP | cytosol | 1.17.1.2 | peg.4557 | -
CTP: 2-C-Methyl-D-erythritol 4-phosphate cytidylyltransferase | CTP + 2-C-methyl-D-erythritol4-phosphate <-> PPi + 4--cytidine5-diphospho-2-C-methyl-D-erythritol | cytosol | 2.7.7.60 | peg.3633 | -
ATP: 4-(Cytidine 5'-diphospho)-2-C-methyl-D-erythritol | ATP + 4--cytidine5-diphospho-2-C-methyl-D-erythritol <-> ADP + 2-phospho-4--cytidine5-diphospho-2-C-methyl-D-erythritol | cytosol | 2.7.1.148 | peg.4668 | -
2-Phospho-4-(cytidine 5'-diphospho)-2-C-methyl-D-erythritol | 2-phospho-4--cytidine5-diphospho-2-C-methyl-D-erythritol <-> CMP + 2-C-methyl-D-erythritol2-4-cyclodiphosphate | cytosol | 4.6.1.12 | peg.3627 | -

Genes: peg.3627, peg.4043, peg.4668, peg.3652, peg.4557, peg.3650, peg.3633

Subsystem: Mevalonate Branch of Isoprenoid Biosynthesis